AGORA2 Leuconostoc citreum KM20: Respiration
Organism: Leuconostoc citreum KM20
7 reactions and 10 genes.
Reactions are grouped by the subsystem they have in other AGORA2 strains.

1. ATP synthase (four protons for one ATP), EC 3.6.3.14
   ADP [cytoplasm] + 4 proton [extracellular] + hydrogenphosphate [cytoplasm] => ATP [cytoplasm] + Water [cytoplasm] + 3 proton [cytoplasm]
   Genes: unknown genes and LCK_RS08415 and unknown genes and LCK_RS08425 and LCK_RS08435 and LCK_RS08430 and LCK_RS08420

2. cytochrome oxidase bd (ubiquinol-8: 2 protons), EC 1.10.3.14
   2 proton [cytoplasm] + 0.5 O2 [cytoplasm] + Ubiquinol-8 [cytoplasm] => Water [cytoplasm] + 2 proton [extracellular] + Ubiquinone-8 [cytoplasm]
   Genes: (LCK_RS02485 and LCK_RS02480) or unknown genes and LCK_RS02490 and unknown genes and LCK_RS02495)

3. hydrogenase (ubiquinone-8: 2 protons), EC 1.12.99.6
   Hydrogen [cytoplasm] + 2 proton [cytoplasm] + Ubiquinone-8 [cytoplasm] => 2 proton [extracellular] + Ubiquinol-8 [cytoplasm]
   Genes: unknown genes and LCK_RS02480 and unknown genes

4. NADH dehydrogenase (ubiquinone-8 ), EC 1.6.5.3
   proton + Nicotinamide adenine dinucleotide - reduced + Ubiquinone-8 => Nicotinamide adenine dinucleotide + Ubiquinol-8  (cytoplasm)
   Genes: LCK_RS01705

5. NADH dehydrogenase (demethylmenaquinone-8 & 0 protons), EC 1.6.5.3
   2-Demethylmenaquinone 8 + proton + Nicotinamide adenine dinucleotide - reduced => 2-Demethylmenaquinol 8 + Nicotinamide adenine dinucleotide  (cytoplasm)
   Genes: LCK_RS01705

6. cytochrome oxidase bd (menaquinol-8: 2 protons), EC 1.10.3.12
   2 proton [cytoplasm] + Menaquinol 8 [cytoplasm] + 0.5 O2 [cytoplasm] => Water [cytoplasm] + 2 proton [extracellular] + Menaquinone 8 [cytoplasm]
   Genes: LCK_RS02480 or LCK_RS02485

7. NADH dehydrogenase (menaquinone-8 & 0 protons), EC 1.6.5.3
   proton + Menaquinone 8 + Nicotinamide adenine dinucleotide - reduced => Menaquinol 8 + Nicotinamide adenine dinucleotide  (cytoplasm)
   Genes: LCK_RS01705